One carbon pool by folate in Bacillus amyloliquefaciens subsp. plantarum UCMB5036
Subsystem of Path2Models BMID000000142244, a genome-scale metabolic model of Bacillus amyloliquefaciens subsp. plantarum UCMB5036. It holds 23 reactions and 17 genes.
The model assigns no subsystems; reactions are grouped by the KEGG pathway of their KEGG reaction, so a group may be only a fragment of its pathway. Arrows are two-way because the pipeline did not curate directions.

- (6R)-5,10-methylenetetrahydrofolate + dUMP ⇌ dTMP + dihydrofolate(2-) in the intracellular. 5,10-Methylenetetrahydrofolate:dUMP C-methyltransferase (EC 2.1.1.45), encoded by BAM5036_0499 or BAM5036_1925.
- H(+) + NADH(2-) + dihydrofolate(2-) ⇌ (6S)-5,6,7,8-tetrahydrofolate + NAD(+) in the intracellular. 5,6,7,8-tetrahydrofolate:NAD+ oxidoreductase (EC 1.5.1.3), encoded by BAM5036_1924.
- H(+) + NADH(2-) + folate ⇌ dihydrofolate(2-) + NAD(+) in the intracellular. dihydrofolate:NAD+ oxidoreductase (EC 1.5.1.3), encoded by BAM5036_1924.
- H(+) + dihydrofolate(2-) + NADPH ⇌ NADP(+) + (6S)-5,6,7,8-tetrahydrofolate in the intracellular. 5,6,7,8-tetrahydrofolate:NADP+ oxidoreductase (EC 1.5.1.3), encoded by BAM5036_1924.
- H(+) + NADPH + folate ⇌ dihydrofolate(2-) + NADP(+) in the intracellular. dihydrofolate:NADP+ oxidoreductase (EC 1.5.1.3), encoded by BAM5036_1924.
- (6R)-5,10-methylenetetrahydrofolate + NADP(+) ⇌ (6R)-5,10-methenyltetrahydrofolate + NADPH in the intracellular. 5,10-methylenetetrahydrofolate:NADP+ oxidoreductase (EC 1.5.1.5), encoded by BAM5036_2186.
- H2O + N(1)-(5-phospho-D-ribosyl)glycinamide(1-) + (6R)-5,10-methenyltetrahydrofolate ⇌ 2 H(+) + N(2)-formyl-N(1)-(5-phospho-D-ribosyl)glycinamide(2-) + (6S)-5,6,7,8-tetrahydrofolate in the intracellular. R04326 (EC 2.1.2.2), encoded by BAM5036_0223 or BAM5036_0614.
- H(+) + N(2)-formyl-N(1)-(5-phospho-D-ribosyl)glycinamide(2-) + (6S)-5,6,7,8-tetrahydrofolate ⇌ 10-formyltetrahydrofolate(2-) + N(1)-(5-phospho-D-ribosyl)glycinamide(1-) in the intracellular. 10-Formyltetrahydrofolate:5'-phosphoribosylglycinamide formyltransferase (EC 2.1.2.2), encoded by BAM5036_0223 or BAM5036_0614 or BAM5036_0615.
- 10-formyltetrahydrofolate(2-) + 5-amino-1-(5-phospho-D-ribosyl)imidazole-4-carboxamide(2-) ⇌ 5-formamido-1-(5-phospho-D-ribosyl)imidazole-4-carboxamide(2-) + (6S)-5,6,7,8-tetrahydrofolate in the intracellular. 10-Formyltetrahydrofolate:5'-phosphoribosyl-5-amino-4-imidazolecarboxamide formyltransferase (EC 2.1.2.3), encoded by BAM5036_0615 or BAM5036_0223 or BAM5036_0614.
- (6R)-5,10-methylenetetrahydrofolate + H2O + glycine ⇌ L-serine + (6S)-5,6,7,8-tetrahydrofolate in the intracellular. 5,10-Methylenetetrahydrofolate:glycine hydroxymethyltransferase (EC 2.1.2.1), encoded by BAM5036_3336 or BAM5036_2211.
- NH4(+) + dihydrolipoylprotein + (6R)-5,10-methylenetetrahydrofolate ⇌ (6S)-5,6,7,8-tetrahydrofolate + S(8)-aminomethyldihydrolipoylprotein in the intracellular. S-aminomethyldihydrolipoylprotein:(6S)-tetrahydrofolate aminomethyltransferase (ammonia-forming) (EC 2.1.2.10), encoded by BAM5036_2211 or BAM5036_3336.
- H2O + 10-formyltetrahydrofolate(2-) ⇌ H(+) + formate + (6S)-5,6,7,8-tetrahydrofolate in the intracellular. 10-Formyltetrahydrofolate amidohydrolase (EC 3.5.1.10), encoded by BAM5036_1227.
- ATP + formate + (6S)-5,6,7,8-tetrahydrofolate ⇌ 10-formyltetrahydrofolate(2-) + ADP + phosphate in the intracellular. Formate:tetrahydrofolate ligase (ADP-forming) (EC 3.5.4.9, 6.3.4.3), encoded by BAM5036_0223 or BAM5036_0614 or BAM5036_0615.
- H2O + (6R)-5,10-methenyltetrahydrofolate ⇌ H(+) + 10-formyltetrahydrofolate(2-) in the intracellular. 5,10-Methenyltetrahydrofolate 5-hydrolase (decyclizing) (EC 3.5.4.9, 6.3.4.3), encoded by BAM5036_2186.
- (6S)-5,6,7,8-tetrahydrofolate + N-formylmethionyl-tRNA(fMet) ⇌ 10-formyltetrahydrofolate(2-) + Met-tRNA(Met) in the intracellular. 10-Formyltetrahydrofolate:L-methionyl-tRNA N-formyltransferase (EC 2.1.2.9), encoded by BAM5036_1492.
- 2 H(+) + 2 NADH(2-) + folate ⇌ (6S)-5,6,7,8-tetrahydrofolate + 2 NAD(+) in the intracellular. 5,6,7,8-tetrahydrofolate:NAD+ oxidoreductase (EC 1.5.1.3), encoded by BAM5036_1924.
- (6R)-5,10-methylenetetrahydrofolate + NAD(+) ⇌ NADH(2-) + (6R)-5,10-methenyltetrahydrofolate in the intracellular. 5,10-methylenetetrahydrofolate:NAD+ oxidoreductase (EC 1.5.1.15, 1.5.1.5), encoded by BAM5036_2186.
- H(+) + ATP + 5-Formyltetrahydrofolate ⇌ H(+) + (6R)-5,10-methenyltetrahydrofolate + ADP + phosphate in the intracellular. 5-Formyltetrahydrofolate cyclo-ligase (ADP-forming) (EC 6.3.3.2), encoded by BAM5036_2243.
- H2O + (6R)-5,10-methenyltetrahydrofolate ⇌ H(+) + 5-Formyltetrahydrofolate in the intracellular. S-Aminomethyldihydrolipoylprotein:(6S)-tetrahydrofolate aminomethyltransferase (ammonia-forming) (EC 2.1.2.10), encoded by BAM5036_2211.
- 2 H(+) + 2 NADPH + folate ⇌ 2 NADP(+) + (6S)-5,6,7,8-tetrahydrofolate in the intracellular. 5,6,7,8-tetrahydrofolate:NADP+ oxidoreductase (EC 1.5.1.3), encoded by BAM5036_1924.
- L-glutamate + 5-formimidoyltetrahydrofolate(2-) ⇌ N-formimidoyl-L-glutamate(1-) + (6S)-5,6,7,8-tetrahydrofolate in the intracellular. 5-Formiminotetrahydrofolate:L-glutamate N-formiminotransferase (EC 2.1.2.5, 4.3.1.4), encoded by BAM5036_3566.
- L-methionine zwitterion + (6S)-5,6,7,8-tetrahydrofolate ⇌ homocysteine zwitterion + 5-methyltetrahydrofolate(2-) in the intracellular. 5-Methyltetrahydrofolate:L-homocysteine S-methyltransferase (EC 2.1.1.13, 2.1.1.14), encoded by BAM5036_0233 or BAM5036_1002 or BAM5036_1239 or BAM5036_3532.
- D-alanine zwitterion + (6R)-5,10-methylenetetrahydrofolate + H2O ⇌ 2-methylserine zwitterion + (6S)-5,6,7,8-tetrahydrofolate in the intracellular. 5,10-Methylenetetrahydrofolate:D-alanine 2-hydroxymethyltransferase (EC 2.1.2.7), encoded by BAM5036_2211 or BAM5036_3336.

Genes: BAM5036_0223, BAM5036_0614, BAM5036_0615, BAM5036_0499, BAM5036_1925, BAM5036_3336, BAM5036_2211, BAM5036_1227, BAM5036_1924, BAM5036_2186, BAM5036_2243, BAM5036_1492, BAM5036_3566, BAM5036_0233, BAM5036_1002, BAM5036_1239, BAM5036_3532